Pathway: Fructose and mannose metabolism - Mycoplasma mycoides subsp. capri LC 95010
KEGG pathway mml00051
Organism: Mycoplasma mycoides subsp. capri LC 95010 (Prokaryotes > Bacteria > Mycoplasmatota > Mycoplasma)
The steps and any description are KEGG's general ones. This genome's genes are matched to them by orthology.
Class: Metabolism > Carbohydrate metabolism

## Reactions
- D-Fructose 6-phosphate <=> D-Mannose 6-phosphate. D-Mannose 6-phosphate <=> D-Fructose 6-phosphate (R00772, EC 5.3.1.8). Catalysed by mannose-6-phosphate isomerase: pmi (MLC_4750).
- D-Fructose 6-phosphate => D-Fructose 1,6-bisphosphate. ATP + D-Fructose 6-phosphate <=> ADP + D-Fructose 1,6-bisphosphate (R00756, EC 2.7.1.11). Catalysed by 6-phosphofructokinase 1: pfk (MLC_2780).
- D-Fructose 1,6-bisphosphate <=> D-Glyceraldehyde 3-phosphate. D-Fructose 1,6-bisphosphate <=> Glycerone phosphate + D-Glyceraldehyde 3-phosphate (R01068, EC 4.1.2.13). Catalysed by fructose-bisphosphate aldolase, class II: fbaA2 (MLC_1240).
- D-Glyceraldehyde 3-phosphate <=> Glycerone phosphate (R01015, EC 5.3.1.1). Catalysed by triosephosphate isomerase (TIM): tpi (MLC_7440).
- D-Fructose 1-phosphate <=> Glycerone phosphate + D-Glyceraldehyde (R02568, EC 4.1.2.13). Catalysed by fructose-bisphosphate aldolase, class II: fbaA2.
- D-Fructose 1-phosphate => D-Fructose 1,6-bisphosphate. ATP + D-Fructose 1-phosphate <=> ADP + D-Fructose 1,6-bisphosphate (R13203, EC 2.7.1.56). Catalysed by 1-phosphofructokinase: fruK (MLC_6030), fruB (MLC_7550).
- D-Fructose => D-Fructose 1-phosphate. Protein N(pi)-phospho-L-histidine + D-Fructose <=> Protein histidine + D-Fructose 1-phosphate (R03232, EC 2.7.1.202). Catalysed by fructose PTS system EIIA component: fruA (MLC_7690); fructose PTS system EIIBC or EIIC component: fruA (MLC_3140), fruA (MLC_7540).
- Sorbitol 6-phosphate <=> D-Fructose 6-phosphate. Sorbitol 6-phosphate + NAD+ <=> D-Fructose 6-phosphate + NADH + H+ (R07133, EC 1.1.1.140). Catalysed by sorbitol-6-phosphate 2-dehydrogenase: srlD (MLC_0190).
- D-Allose 6-phosphate <=> D-Allulose 6-phosphate (R09030, EC 5.3.1.6). Catalysed by ribose 5-phosphate isomerase B: rpiB (MLC_8070).
- D-Mannitol 1-phosphate <=> D-Fructose 6-phosphate. D-Mannitol 1-phosphate + NAD+ <=> D-Fructose 6-phosphate + NADH + H+ (R00758, EC 1.1.1.17). Catalysed by mannitol-1-phosphate 5-dehydrogenase: mtlD (MLC_0160).
- Mannitol => D-Mannitol 1-phosphate. Protein N(pi)-phospho-L-histidine + Mannitol <=> Protein histidine + D-Mannitol 1-phosphate (R02704, EC 2.7.1.197). Catalysed by mannitol PTS system EIIA component: mtlF (MLC_0180); mannitol PTS system EIICBA or EIICB component: mtlA (MLC_0200).
